AGORA2 Staphylococcus aureus M1228: CoA synthesis
Organism: Staphylococcus aureus M1228
11 reactions and 10 genes.

1. acyl-carrier protein synthase, EC 2.7.8.7
   apoprotein + Coenzyme A -> acyl carrier protein + proton + adenosine 3,5-bismonophosphate(4-)  (cytosol)
   Genes: I894_RS04115

2. 3-methyl-2-oxobutanoate hydroxymethyltransferase, EC 2.1.2.11
   3-methyl-2-oxobutanoate + Water + 5,10-Methylenetetrahydrofolate -> 2-Dehydropantoate + 5,6,7,8-Tetrahydrofolate  (cytosol)
   Genes: 1303785.3.538.peg

3. 2-dehydropantoate 2-reductase, EC 1.1.1.169
   2-Dehydropantoate + proton + Nicotinamide adenine dinucleotide phosphate - reduced -> Nicotinamide adenine dinucleotide phosphate + (R)-Pantoate  (cytosol)
   Genes: 1303785.3.376.peg or 1303785.3.539.peg

4. pantothenate synthase, EC 6.3.2.1
   beta-alanine + ATP + (R)-Pantoate -> AMP + proton + (R)-Pantothenate + Diphosphate  (cytosol)
   Genes: 1303785.3.537.peg

5. Pantothenate Kinase, EC 2.7.1.33
   ATP + (R)-Pantothenate -> D-4-Phosphopantothenate + ADP + proton  (cytosol)
   Genes: 1303785.3.68_8.peg

6. Phosphopantothenate-Cysteine Ligase, EC 6.3.2.-, 6.3.2.5
   D-4-Phosphopantothenate + ATP + L-cysteine -> N-((R)-4-Phosphopantothenoyl)-L-cysteine + AMP + proton + Diphosphate  (cytosol)
   Genes: I894_RS12600

7. Phosphopantothenoylcysteine Decarboxylase, EC 4.1.1.36
   N-((R)-4-Phosphopantothenoyl)-L-cysteine + proton -> Carbon dioxide + Pantetheine 4-phosphate  (cytosol)
   Genes: 1303785.3.1725.peg

8. Phosphopantetheine Adenylyltransferase (Ec 2.7.7.3)
   ATP + proton + Pantetheine 4-phosphate -> Dephospho-CoA + Diphosphate  (cytosol)
   Genes: 1303785.3.1633_15.peg

9. Dephospho Coenzyme A Kinase, EC 2.7.1.24
   ATP + Dephospho-CoA -> ADP + Coenzyme A + proton  (cytosol)
   Genes: 1303785.3.2280_12.peg

10. ATP:Pantothenate 4-Phosphotransferase, EC 2.7.1.33
   ATP + pantetheine <-> ADP + proton + Pantetheine 4-phosphate  (cytosol)
   Genes: 1303785.3.68_8.peg

11. (R)-4-Phosphopantothenate:L-Cysteine Ligase Ec:6.3.2.5
   D-4-Phosphopantothenate + CTP + L-cysteine -> N-((R)-4-Phosphopantothenoyl)-L-cysteine + CMP + proton + Diphosphate  (cytosol)
   Genes: 1303785.3.1725.peg